Biosynthesis of secondary metabolites - Microlunatus phosphovorus (part 3 of 3)
KEGG pathway mph01110
Organism: Microlunatus phosphovorus (Prokaryotes > Bacteria > Actinomycetota > Microlunatus)
Projected from a reference pathway through KEGG orthologs, so not all of it need apply to this organism.

Further reactions:
* N-Acetyl-L-glutamate 5-semialdehyde <=> N-Acetyl-L-glutamate 5-phosphate. N-Acetyl-L-glutamate 5-semialdehyde + Orthophosphate + NADP+ <=> N-Acetyl-L-glutamate 5-phosphate + NADPH + H+ (R03443, EC 1.2.1.38). Catalysed by N-acetyl-gamma-glutamyl-phosphate reductase: argC (MLP_17200).
* N-Methylputrescine <=> 1-Methylpyrrolinium. N-Methylputrescine + Oxygen + H+ <=> 1-Methylpyrrolinium + Hydrogen peroxide + Ammonia (R04027, EC 1.4.3.21). Catalysed by primary-amine oxidase: MLP_35100.
* sn-Glycerol 3-phosphate <=> Glycerone phosphate. sn-Glycerol 3-phosphate + NAD+ <=> Glycerone phosphate + NADH + H+ (R00842, EC 1.1.1.94). Catalysed by glycerol-3-phosphate dehydrogenase (NAD(P)+): gpsA (MLP_20910).
* sn-Glycerol 3-phosphate <=> Glycerone phosphate. sn-Glycerol 3-phosphate + NADP+ <=> Glycerone phosphate + NADPH + H+ (R00844, EC 1.1.1.94). Catalysed by glycerol-3-phosphate dehydrogenase (NAD(P)+): gpsA.
* sn-Glycerol 3-phosphate <=> Glycerone phosphate. sn-Glycerol 3-phosphate + FAD <=> Glycerone phosphate + FADH2 (R00848, EC 1.1.5.3). Catalysed by glycerol-3-phosphate dehydrogenase: MLP_01840, MLP_12200, glpD (MLP_41010).
* D-Ribulose 5-phosphate <=> D-Xylulose 5-phosphate (R01529, EC 5.1.3.1). Catalysed by ribulose-phosphate 3-epimerase: rpe (MLP_19590), rpe (MLP_26240).
* 2-Polyprenyl-6-methoxy-1,4-benzoquinone <=> 2-Polyprenyl-3-methyl-6-methoxy-1,4-benzoquinone. 2-Polyprenyl-6-methoxy-1,4-benzoquinone + S-Adenosyl-L-methionine <=> 2-Polyprenyl-3-methyl-6-methoxy-1,4-benzoquinone + S-Adenosyl-L-homocysteine (R08774). Catalysed by demethylmenaquinone methyltransferase / 2-methoxy-6-polyprenyl-1,4-benzoquinol methylase: menG.
* D-Fructose 1,6-bisphosphate <=> Glycerone phosphate + D-Glyceraldehyde 3-phosphate (R01068, EC 4.1.2.13). Catalysed by fructose-bisphosphate aldolase, class I: fbaB (MLP_19620); fructose-bisphosphate aldolase, class II: fbaA (MLP_06530), MLP_46080.
* D-Glyceraldehyde 3-phosphate <=> Glycerone phosphate (R01015, EC 5.3.1.1). Catalysed by triosephosphate isomerase (TIM): tpiA (MLP_14190).
* D-Glyceraldehyde 3-phosphate <=> 3-Phospho-D-glyceroyl phosphate. D-Glyceraldehyde 3-phosphate + Orthophosphate + NAD+ <=> 3-Phospho-D-glyceroyl phosphate + NADH + H+ (R01061, EC 1.2.1.12). Catalysed by glyceraldehyde 3-phosphate dehydrogenase (phosphorylating): gap (MLP_14170).
* D-Glyceraldehyde 3-phosphate + D-Fructose 6-phosphate <=> D-Erythrose 4-phosphate + D-Xylulose 5-phosphate. D-Fructose 6-phosphate + D-Glyceraldehyde 3-phosphate <=> D-Erythrose 4-phosphate + D-Xylulose 5-phosphate (R01067, EC 2.2.1.1). Catalysed by transketolase: tkt (MLP_14270), MLP_23530, MLP_23540, MLP_32100, MLP_32110.
* D-Glyceraldehyde 3-phosphate + Sedoheptulose 7-phosphate <=> D-Xylulose 5-phosphate + D-Ribose 5-phosphate. Sedoheptulose 7-phosphate + D-Glyceraldehyde 3-phosphate <=> D-Ribose 5-phosphate + D-Xylulose 5-phosphate (R01641, EC 2.2.1.1). Catalysed by transketolase: tkt, MLP_23530, MLP_23540, MLP_32100, MLP_32110.
* D-Ribose 5-phosphate <=> 5-Phospho-alpha-D-ribose 1-diphosphate. ATP + D-Ribose 5-phosphate <=> AMP + 5-Phospho-alpha-D-ribose 1-diphosphate (R01049, EC 2.7.6.1). Catalysed by ribose-phosphate pyrophosphokinase: prs (MLP_45000).
* D-Ribose 5-phosphate <=> D-Ribulose 5-phosphate (R01056, EC 5.3.1.6). Catalysed by ribose 5-phosphate isomerase B: rpiB (MLP_03250), rpiB (MLP_36810).
* D-Glyceraldehyde 3-phosphate + Sedoheptulose 7-phosphate <=> D-Erythrose 4-phosphate + D-Fructose 6-phosphate. Sedoheptulose 7-phosphate + D-Glyceraldehyde 3-phosphate <=> D-Erythrose 4-phosphate + D-Fructose 6-phosphate (R08575, EC 2.2.1.2). Catalysed by transaldolase: tal (MLP_14260).
* D-Fructose 6-phosphate <=> D-Fructose 1,6-bisphosphate. D-Fructose 1,6-bisphosphate + H2O <=> D-Fructose 6-phosphate + Orthophosphate (R00762, EC 3.1.3.11). Catalysed by fructose-1,6-bisphosphatase I / sedoheptulose-1,7-bisphosphatase: fbp (MLP_19560); fructose-1,6-bisphosphatase II: fbp (MLP_22200), fbp (MLP_40980).
* D-Fructose 6-phosphate <=> D-Fructose 1,6-bisphosphate. Diphosphate + D-Fructose 6-phosphate <=> Orthophosphate + D-Fructose 1,6-bisphosphate (R00764, EC 2.7.1.90). Catalysed by diphosphate-dependent phosphofructokinase: pfp (MLP_27810).
* 2-Oxoadipate <=> Glutaryl-CoA. 2-Oxoadipate + CoA + NAD+ <=> Glutaryl-CoA + CO2 + NADH + H+ (R01933, EC 1.2.1.-). Catalysed by dihydrolipoyl dehydrogenase: lpd.
* Glutaryl-CoA <=> Crotonoyl-CoA. Glutaryl-CoA + Electron-transferring flavoprotein <=> Crotonoyl-CoA + Reduced electron-transferring flavoprotein + CO2 (R02488, EC 1.3.8.6). Catalysed by glutaryl-CoA dehydrogenase: fadE (MLP_13230).
* Indole <=> L-Tryptophan. L-Serine + Indole <=> L-Tryptophan + H2O (R00674, EC 4.2.1.20). Catalysed by tryptophan synthase alpha chain: trpA; tryptophan synthase beta chain: trpB.
* L-Arginine <=> Urea + L-Ornithine. L-Arginine + H2O <=> L-Ornithine + Urea (R00551, EC 3.5.3.1). Catalysed by arginase: MLP_07840.
* L-Arginine <=> L-Citrulline. L-Arginine + H2O <=> L-Citrulline + Ammonia (R00552, EC 3.5.3.6). Catalysed by arginine deiminase: arcA (MLP_24040).
* L-Arginine <=> Agmatine. L-Arginine <=> Agmatine + CO2 (R00566, EC 4.1.1.19). Catalysed by arginine decarboxylase: speA (MLP_07520).
* Propanoyl-CoA <=> (S)-Methylmalonyl-CoA. ATP + Propanoyl-CoA + HCO3- <=> ADP + Orthophosphate + (S)-Methylmalonyl-CoA (R01859, EC 6.4.1.3). Catalysed by propionyl-CoA carboxylase beta subunit: pccB (MLP_19900); acetyl-CoA/propionyl-CoA/long-chain acyl-CoA carboxylase, biotin carboxylase, biotin carboxyl carrier protein: MLP_13830, MLP_19880.
* Prephenate <=> 3-(4-Hydroxyphenyl)pyruvate. Prephenate + NAD+ <=> 3-(4-Hydroxyphenyl)pyruvate + CO2 + NADH + H+ (R01728, EC 1.3.1.12). Catalysed by prephenate dehydrogenase: MLP_26090.
* Isocitrate <=> Oxalosuccinate. Isocitrate + NADP+ <=> Oxalosuccinate + NADPH + H+ (R01899, EC 1.1.1.42). Catalysed by isocitrate dehydrogenase: icd (MLP_12720).
* Oxalosuccinate <=> 2-Oxoglutarate. Oxalosuccinate <=> 2-Oxoglutarate + CO2 (R00268, EC 1.1.1.42). Catalysed by isocitrate dehydrogenase: icd.
* (S)-Malate <=> Fumarate. (S)-Malate <=> Fumarate + H2O (R01082, EC 4.2.1.2). Catalysed by fumarate hydratase, class II: fumC (MLP_43720).
* D-Glucose 1-phosphate <=> alpha-D-Glucose 6-phosphate (R00959, EC 5.4.2.2). Catalysed by phosphoglucomutase: pgm (MLP_29820).
* alpha-D-Glucose 6-phosphate <=> beta-D-Glucose 6-phosphate (R02739, EC 5.3.1.9). Catalysed by glucose-6-phosphate isomerase: pgi (MLP_05080).
* beta-D-Glucose 6-phosphate <=> D-Glucono-1,5-lactone 6-phosphate. beta-D-Glucose 6-phosphate + NADP+ <=> D-Glucono-1,5-lactone 6-phosphate + NADPH + H+ (R02736, EC 1.1.1.363, 1.1.1.49). Catalysed by glucose-6-phosphate 1-dehydrogenase: zwf (MLP_06880), zwf (MLP_14250).
* D-Glucono-1,5-lactone 6-phosphate <=> 6-Phospho-D-gluconate. D-Glucono-1,5-lactone 6-phosphate + H2O <=> 6-Phospho-D-gluconate (R02035, EC 3.1.1.31). Catalysed by 6-phosphogluconolactonase: pgl (MLP_14230); 6-phosphogluconolactonase: MLP_14970.
* 6-Phospho-D-gluconate <=> D-Ribulose 5-phosphate. 6-Phospho-D-gluconate + NADP+ <=> D-Ribulose 5-phosphate + CO2 + NADPH + H+ (R01528, EC 1.1.1.44). Catalysed by 6-phosphogluconate dehydrogenase: MLP_00040, gnd (MLP_07640).
* 6-Phospho-D-gluconate <=> D-Ribulose 5-phosphate. 6-Phospho-D-gluconate + NAD+ <=> D-Ribulose 5-phosphate + CO2 + NADH + H+ (R10221, EC 1.1.1.343). Catalysed by 6-phosphogluconate dehydrogenase: MLP_00040, gnd.
* beta-D-Glucose 6-phosphate <=> D-Glucono-1,5-lactone 6-phosphate. beta-D-Glucose 6-phosphate + NAD+ <=> D-Glucono-1,5-lactone 6-phosphate + NADH + H+ (R10907, EC 1.1.1.363). Catalysed by glucose-6-phosphate 1-dehydrogenase: zwf.
* alpha-D-Glucose 6-phosphate <=> beta-D-Fructose 6-phosphate (R02740, EC 5.3.1.9). Catalysed by glucose-6-phosphate isomerase: pgi.
* alpha-D-Glucose 6-phosphate <=> D-Fructose 6-phosphate (R13199, EC 5.3.1.9). Catalysed by glucose-6-phosphate isomerase: pgi.
* D-Glucose 1-phosphate <=> D-Glucose 6-phosphate (R08639, EC 5.4.2.2). Catalysed by phosphoglucomutase: pgm.
* D-Glucose 6-phosphate <=> D-Glucose. ATP + D-Glucose <=> ADP + D-Glucose 6-phosphate (R00299, EC 2.7.1.2). Catalysed by glucokinase: glk (MLP_41670), MLP_46100.
* D-Glucono-1,5-lactone <=> D-Gluconic acid. D-Glucono-1,5-lactone + H2O <=> D-Gluconic acid (R01519, EC 3.1.1.17). Catalysed by gluconolactonase: gnl (MLP_33370).
* D-Gluconic acid <=> 6-Phospho-D-gluconate. ATP + D-Gluconic acid <=> ADP + 6-Phospho-D-gluconate (R01737, EC 2.7.1.12). Catalysed by gluconokinase: gntK (MLP_13350).
* D-Glucose 6-phosphate <=> D-Fructose 6-phosphate (R00771, EC 5.3.1.9). Catalysed by glucose-6-phosphate isomerase: pgi.
* D-Glucose 6-phosphate <=> 1D-myo-Inositol 3-phosphate (R07324, EC 5.5.1.4). Catalysed by myo-inositol-1-phosphate synthase: ino1 (MLP_14470).
* 1D-myo-Inositol 3-phosphate <=> myo-Inositol. 1D-myo-Inositol 3-phosphate + H2O <=> myo-Inositol + Orthophosphate (R01187, EC 3.1.3.25). Catalysed by myo-inositol-1(or 4)-monophosphatase: MLP_12830, MLP_33170, MLP_36920.
* myo-Inositol <=> 2,4,6/3,5-Pentahydroxycyclohexanone. myo-Inositol + NAD+ <=> 2,4,6/3,5-Pentahydroxycyclohexanone + NADH + H+ (R01183, EC 1.1.1.18). Catalysed by myo-inositol 2-dehydrogenase / D-chiro-inositol 1-dehydrogenase: idh (MLP_04380), idh (MLP_23630), idh (MLP_27190), idh (MLP_28260), idh (MLP_34870).
* Starch <=> D-Glucose 1-phosphate. Starch + Orthophosphate <=> Amylose + D-Glucose 1-phosphate (R02111, EC 2.4.1.1). Catalysed by glycogen phosphorylase: glgP (MLP_46800); 4-alpha-glucanotransferase: malQ (MLP_15250).
* alpha,alpha-Trehalose <=> D-Glucose. alpha,alpha-Trehalose + H2O <=> 2 D-Glucose (R00010, EC 3.2.1.28). Catalysed by alpha,alpha-trehalase: MLP_50940.
* alpha,alpha-Trehalose <=> D-Glucose. alpha,alpha-Trehalose + Orthophosphate <=> D-Glucose + beta-D-Glucose 1-phosphate (R02727, EC 2.4.1.64). Catalysed by alpha,alpha-trehalose phosphorylase: MLP_47490.
* L-Homoserine <=> O-Succinyl-L-homoserine. Succinyl-CoA + L-Homoserine <=> CoA + O-Succinyl-L-homoserine (R01777, EC 2.3.1.46). Catalysed by homoserine O-acetyltransferase/O-succinyltransferase: metX (MLP_13170).
* O-Succinyl-L-homoserine <=> Succinate + L-Cystathionine. O-Succinyl-L-homoserine + L-Cysteine <=> L-Cystathionine + Succinate (R03260, EC 2.5.1.48). Catalysed by cystathionine gamma-synthase: MLP_20990, metB (MLP_44110).
* Succinate <=> Succinyl-CoA. ATP + Succinate + CoA <=> ADP + Orthophosphate + Succinyl-CoA (R00405, EC 6.2.1.5). Catalysed by succinyl-CoA synthetase alpha subunit: sucD (MLP_12520); succinyl-CoA synthetase beta subunit: sucC (MLP_12510).
* Succinate <=> Fumarate. Quinone + Succinate <=> Hydroquinone + Fumarate (R02164, EC 1.3.5.1). Catalysed by succinate dehydrogenase flavoprotein subunit: sdhA (MLP_16560); succinate dehydrogenase iron-sulfur subunit: sdhB (MLP_16570); succinate dehydrogenase cytochrome b subunit: sdhC (MLP_16550).
* L-Threonine <=> Glycine. L-Threonine <=> Glycine + Acetaldehyde (R00751, EC 4.1.2.48). Catalysed by threonine aldolase: MLP_41600.
* L-Threonine <=> 2-Oxobutanoate. L-Threonine <=> 2-Oxobutanoate + Ammonia (R00996, EC 4.3.1.19). Catalysed by threonine dehydratase: ilvA, MLP_07730, MLP_44670.
* gamma-Carotene <=> Chlorobactene. gamma-Carotene + 2 Acceptor <=> Chlorobactene + 2 Reduced acceptor (R07541, EC 1.3.99.39). Catalysed by carotenoid phi-ring synthase / carotenoid chi-ring synthase: MLP_17830.
* Penicillin <=> 6-Aminopenicillanate. Penicillin + H2O <=> Carboxylate + 6-Aminopenicillanate (R02170, EC 3.5.1.11). Catalysed by penicillin G amidase: MLP_45950.
* Fe-coproporphyrin III <=> Coproporphyrin III. Fe-coproporphyrin III + 2 H+ <=> Coproporphyrin III + Fe2+ (R11329, EC 4.99.1.9). Catalysed by protoporphyrin/coproporphyrin ferrochelatase: hemH.
* Aminofructose 6-phosphate <=> Iminoerythrose 4-phosphate. Aminofructose 6-phosphate + D-Ribose 5-phosphate <=> Iminoerythrose 4-phosphate + Sedoheptulose 7-phosphate (R06590, EC 2.2.1.1). Catalysed by transketolase: tkt, MLP_23530, MLP_23540, MLP_32100, MLP_32110.
* Cadaverine <=> 5-Aminopentanal. Cadaverine + H2O + Oxygen <=> 5-Aminopentanal + Ammonia + Hydrogen peroxide (R06740, EC 1.4.3.21). Catalysed by primary-amine oxidase: MLP_35100.
* AMP <=> ADP. ATP + AMP <=> 2 ADP (R00127, EC 2.7.4.3). Catalysed by adenylate kinase: adk (MLP_11190).
* IMP <=> 1-(5'-Phosphoribosyl)-5-formamido-4-imidazolecarboxamide. IMP + H2O <=> 1-(5'-Phosphoribosyl)-5-formamido-4-imidazolecarboxamide (R01127, EC 3.5.4.10). Catalysed by phosphoribosylaminoimidazolecarboxamide formyltransferase / IMP cyclohydrolase: purH (MLP_12580), MLP_25560.
* IMP <=> Xanthosine 5'-phosphate. IMP + NAD+ + H2O <=> Xanthosine 5'-phosphate + NADH + H+ (R01130, EC 1.1.1.205). Catalysed by IMP dehydrogenase: guaB (MLP_12180), MLP_12190.
* Xanthosine 5'-phosphate <=> Xanthine. Xanthosine 5'-phosphate + Diphosphate <=> Xanthine + 5-Phospho-alpha-D-ribose 1-diphosphate (R02142, EC 2.4.2.8). Catalysed by hypoxanthine phosphoribosyltransferase: hpt (MLP_48480).
* Xanthosine 5'-phosphate <=> Xanthosine. Xanthosine 5'-phosphate + H2O <=> Xanthosine + Orthophosphate (R02719, EC 3.1.3.5). Catalysed by 5'-nucleotidase: MLP_46850; 5'/3'-nucleotidase: MLP_06990, MLP_24920.
* Xanthosine <=> Xanthine. Xanthosine + Orthophosphate <=> Xanthine + alpha-D-Ribose 1-phosphate (R02297, EC 2.4.2.1). Catalysed by purine/pyrimidine-nucleoside phosphorylase: MLP_39550.
* Sulfate <=> Adenylyl sulfate. ATP + Sulfate <=> Diphosphate + Adenylyl sulfate (R00529, EC 2.7.7.4). Catalysed by sulfate adenylyltransferase subunit 1: cysN (MLP_23340), cysN (MLP_49100); sulfate adenylyltransferase subunit 2: cysD (MLP_23350), cysD (MLP_49110).
* L-Asparagine <=> L-Aspartate. ATP + L-Aspartate + L-Glutamine + H2O <=> AMP + Diphosphate + L-Asparagine + L-Glutamate (R00578, EC 6.3.5.4). Catalysed by asparagine synthase (glutamine-hydrolysing): asnB (MLP_48850).
* N-Acetylornithine <=> L-Ornithine. N-Acetylornithine + H2O <=> Acetate + L-Ornithine (R00669, EC 3.5.1.16). Catalysed by acetylornithine deacetylase: argE (MLP_26250).
* Ethanol <=> Acetaldehyde. Ethanol + NAD+ <=> Acetaldehyde + NADH + H+ (R00754, EC 1.1.1.1). Catalysed by alcohol dehydrogenase: MLP_02790; alcohol dehydrogenase, propanol-preferring: MLP_22910, MLP_37980, adh (MLP_46910).
* 5-Phosphoribosylamine <=> 5-Phospho-alpha-D-ribose 1-diphosphate. 5-Phosphoribosylamine + Diphosphate + L-Glutamate <=> L-Glutamine + 5-Phospho-alpha-D-ribose 1-diphosphate + H2O (R01072, EC 2.4.2.14). Catalysed by amidophosphoribosyltransferase: purF (MLP_06900).
* L-Leucine <=> 4-Methyl-2-oxopentanoate. L-Leucine + 2-Oxoglutarate <=> 4-Methyl-2-oxopentanoate + L-Glutamate (R01090, EC 2.6.1.42). Catalysed by branched-chain amino acid aminotransferase: ilvE, MLP_23400.
* alpha-D-Glucose <=> beta-D-Glucose (R01602, EC 5.1.3.3). Catalysed by aldose 1-epimerase: MLP_21220.
* beta-D-Glucose <=> beta-D-Glucose 6-phosphate. ATP + beta-D-Glucose <=> ADP + beta-D-Glucose 6-phosphate (R01600, EC 2.7.1.2). Catalysed by glucokinase: glk, MLP_46100.
* beta-D-Glucose <=> beta-D-Glucose 6-phosphate. Polyphosphate + beta-D-Glucose <=> Polyphosphate + beta-D-Glucose 6-phosphate (R02187, EC 2.7.1.63). Catalysed by polyphosphate glucokinase: ppgK (MLP_05430), ppgK (MLP_26610).
* Apo-[acyl-carrier protein] <=> Acyl-carrier protein. CoA + Apo-[acyl-carrier protein] <=> Adenosine 3',5'-bisphosphate + Acyl-carrier protein (R01625, EC 2.7.8.7). Catalysed by holo-[acyl-carrier protein] synthase: acpS (MLP_12010), acpS (MLP_48910).
* alpha-D-Glucose <=> alpha-D-Glucose 6-phosphate. ATP + alpha-D-Glucose <=> ADP + alpha-D-Glucose 6-phosphate (R01786, EC 2.7.1.2). Catalysed by glucokinase: glk, MLP_46100.
* alpha-D-Glucose <=> alpha-D-Glucose 6-phosphate. Polyphosphate + alpha-D-Glucose <=> Polyphosphate + alpha-D-Glucose 6-phosphate (R02189, EC 2.7.1.63). Catalysed by polyphosphate glucokinase: ppgK.
* N-Acetylornithine <=> N-Acetyl-L-glutamate 5-semialdehyde. N-Acetylornithine + 2-Oxoglutarate <=> N-Acetyl-L-glutamate 5-semialdehyde + L-Glutamate (R02283, EC 2.6.1.11). Catalysed by acetylornithine/N-succinyldiaminopimelate aminotransferase: argD (MLP_17240).
* Prunasin <=> Mandelonitrile. Prunasin + H2O <=> Mandelonitrile + D-Glucose (R02558, EC 3.2.1.21). Catalysed by beta-glucosidase: MLP_06980, MLP_07780, MLP_09000, MLP_24730, MLP_25960, bglX, MLP_29390, MLP_37970; beta-glucosidase: MLP_00880, MLP_07860.
* Long-chain acyl-CoA <=> Long-chain alcohol. Long-chain acyl-CoA + 2 NADPH + 2 H+ <=> Long-chain alcohol + 2 NADP+ + CoA (R10104, EC 1.2.1.84). Catalysed by alcohol-forming fatty acyl-CoA reductase: MLP_28450.
* Long-chain alcohol <=> Wax ester. Long-chain acyl-CoA + Long-chain alcohol <=> CoA + Wax ester (R13459, EC 2.3.1.75). Catalysed by wax synthase / diacylglycerol O-acyltransferase: MLP_09750, MLP_32390.
* Prunasin <=> Amygdalin. Prunasin + D-Glucose <=> Amygdalin + H2O (R02985, EC 3.2.1.21). Catalysed by beta-glucosidase: MLP_06980, MLP_07780, MLP_09000, MLP_24730, MLP_25960, bglX, MLP_29390, MLP_37970; beta-glucosidase: MLP_00880, MLP_07860.
* (S)-2-Methylbutanoyl-CoA <=> 2-Methylbut-2-enoyl-CoA. (S)-2-Methylbutanoyl-CoA + Acceptor <=> 2-Methylbut-2-enoyl-CoA + Reduced acceptor (R03172, EC 1.3.8.5). Catalysed by short-chain 2-methylacyl-CoA dehydrogenase: fadE (MLP_10090).
* Links (S)-2-Methylbutanoyl-CoA and CoA. (S)-2-Methylbutanoyl-CoA + Enzyme N6-(dihydrolipoyl)lysine <=> CoA + [Dihydrolipoyllysine-residue (2-methylpropanoyl)transferase] S-(2-methylbutanoyl)dihydrolipoyllysine (R03174, EC 2.3.1.168). Catalysed by 2-oxoisovalerate dehydrogenase E2 component (dihydrolipoyl transacylase): bkdC (MLP_04360).
* (S,S)-Butane-2,3-diol <=> (S)-Acetoin. (S,S)-Butane-2,3-diol + NAD+ <=> (S)-Acetoin + NADH + H+ (R03707, EC 1.1.1.76). Catalysed by meso-butanediol dehydrogenase / (S,S)-butanediol dehydrogenase / diacetyl reductase: MLP_06710.
* 5-Phosphoribosylamine <=> 5'-Phosphoribosylglycinamide. ATP + 5-Phosphoribosylamine + Glycine <=> ADP + Orthophosphate + 5'-Phosphoribosylglycinamide (R04144, EC 6.3.4.13). Catalysed by phosphoribosylamine---glycine ligase: purD (MLP_06690).
* 5'-Phosphoribosylglycinamide <=> 5'-Phosphoribosyl-N-formylglycinamide. 10-Formyltetrahydrofolate + 5'-Phosphoribosylglycinamide <=> Tetrahydrofolate + 5'-Phosphoribosyl-N-formylglycinamide (R04325, EC 2.1.2.2). Catalysed by phosphoribosylglycinamide formyltransferase 1: purN (MLP_12570).
* 5'-Phosphoribosyl-N-formylglycinamide <=> 2-(Formamido)-N1-(5'-phosphoribosyl)acetamidine. ATP + 5'-Phosphoribosyl-N-formylglycinamide + L-Glutamine + H2O <=> ADP + Orthophosphate + 2-(Formamido)-N1-(5'-phosphoribosyl)acetamidine + L-Glutamate (R04463, EC 6.3.5.3). Catalysed by phosphoribosylformylglycinamidine synthase subunit PurS: purS (MLP_06800); phosphoribosylformylglycinamidine synthase subunit PurQ / glutaminase: purQ; phosphoribosylformylglycinamidine synthase subunit PurL: purL (MLP_06830).
* 2-(Formamido)-N1-(5'-phosphoribosyl)acetamidine <=> Aminoimidazole ribotide. ATP + 2-(Formamido)-N1-(5'-phosphoribosyl)acetamidine <=> ADP + Orthophosphate + Aminoimidazole ribotide (R04208, EC 6.3.3.1). Catalysed by phosphoribosylformylglycinamidine cyclo-ligase: purM (MLP_06910).
* Aminoimidazole ribotide <=> 5-Carboxyamino-1-(5-phospho-D-ribosyl)imidazole. ATP + Aminoimidazole ribotide + HCO3- <=> ADP + Orthophosphate + 5-Carboxyamino-1-(5-phospho-D-ribosyl)imidazole (R07404, EC 6.3.4.18). Catalysed by 5-(carboxyamino)imidazole ribonucleotide synthase: purK (MLP_13600).
* 5-Carboxyamino-1-(5-phospho-D-ribosyl)imidazole <=> 1-(5-Phospho-D-ribosyl)-5-amino-4-imidazolecarboxylate (R07405, EC 5.4.99.18). Catalysed by 5-(carboxyamino)imidazole ribonucleotide mutase: purE (MLP_13610).
* 1-(5-Phospho-D-ribosyl)-5-amino-4-imidazolecarboxylate <=> 1-(5'-Phosphoribosyl)-5-amino-4-(N-succinocarboxamide)-imidazole. ATP + 1-(5-Phospho-D-ribosyl)-5-amino-4-imidazolecarboxylate + L-Aspartate <=> ADP + Orthophosphate + 1-(5'-Phosphoribosyl)-5-amino-4-(N-succinocarboxamide)-imidazole (R04591, EC 6.3.2.6). Catalysed by phosphoribosylaminoimidazole-succinocarboxamide synthase: purC (MLP_03890), purC (MLP_06790).
* 1-(5'-Phosphoribosyl)-5-amino-4-(N-succinocarboxamide)-imidazole <=> 1-(5'-Phosphoribosyl)-5-amino-4-imidazolecarboxamide. 1-(5'-Phosphoribosyl)-5-amino-4-(N-succinocarboxamide)-imidazole <=> Fumarate + 1-(5'-Phosphoribosyl)-5-amino-4-imidazolecarboxamide (R04559, EC 4.3.2.2). Catalysed by adenylosuccinate lyase: purB (MLP_06700).
* 1-(5'-Phosphoribosyl)-5-amino-4-imidazolecarboxamide <=> 1-(5'-Phosphoribosyl)-5-formamido-4-imidazolecarboxamide. 10-Formyltetrahydrofolate + 1-(5'-Phosphoribosyl)-5-amino-4-imidazolecarboxamide <=> Tetrahydrofolate + 1-(5'-Phosphoribosyl)-5-formamido-4-imidazolecarboxamide (R04560, EC 2.1.2.3). Catalysed by phosphoribosylaminoimidazolecarboxamide formyltransferase / IMP cyclohydrolase: purH, MLP_25560.
* 2-Octaprenyl-6-methoxy-1,4-benzoquinone <=> 2-Octaprenyl-3-methyl-6-methoxy-1,4-benzoquinone. 2-Octaprenyl-6-methoxy-1,4-benzoquinone + S-Adenosyl-L-methionine <=> 2-Octaprenyl-3-methyl-6-methoxy-1,4-benzoquinone + S-Adenosyl-L-homocysteine (R04990). Catalysed by demethylmenaquinone methyltransferase / 2-methoxy-6-polyprenyl-1,4-benzoquinol methylase: menG.
* meso-2,3-Butanediol <=> (R)-Acetoin. meso-2,3-Butanediol + NAD+ <=> (R)-Acetoin + NADH + H+ (R10505, EC 1.1.1.-). Catalysed by meso-butanediol dehydrogenase / (S,S)-butanediol dehydrogenase / diacetyl reductase: MLP_06710.
* Very-long-chain acyl-CoA <=> Very-long-chain alpha-carboxyacyl-CoA. ATP + Very-long-chain acyl-CoA + HCO3- <=> ADP + Orthophosphate + Very-long-chain alpha-carboxyacyl-CoA (R13256, EC 6.4.1.-). Catalysed by acetyl-CoA/propionyl-CoA/long-chain acyl-CoA carboxylase, biotin carboxylase, biotin carboxyl carrier protein: MLP_13830, MLP_19880.
* Bilirubin <=> Biliverdin. Bilirubin + Oxidised coenzyme F420-(gamma-Glu)n <=> Biliverdin + Reduced coenzyme F420-(gamma-Glu)n (R12481, EC 1.3.98.-). Catalysed by F420H(2)-dependent biliverdin reductase: MLP_03850.
* Links Very-long-chain acyl-[acyl-carrier protein] and Very-long-chain trans-2-enoyl-[acyl-carrier protein]. Very-long-chain acyl-[acyl-carrier protein] + NAD+ <=> Very-long-chain trans-2-enoyl-[acyl-carrier protein] + NADH + H+ (R13265, EC 1.3.1.118). Catalysed by meromycolic acid enoyl-[acyl-carrier protein] reductase: fabI.
* UDP-glucose <=> D-Glucose 1-phosphate. UTP + D-Glucose 1-phosphate <=> Diphosphate + UDP-glucose (R00289, EC 2.7.7.9). Catalysed by UTP--glucose-1-phosphate uridylyltransferase: ugp (MLP_46010).
* D-Fructose <=> D-Fructose 6-phosphate. ATP + D-Fructose <=> ADP + D-Fructose 6-phosphate (R00760, EC 2.7.1.4). Catalysed by fructokinase: MLP_34820.
* Sucrose <=> D-Fructose. Sucrose + H2O <=> D-Fructose + D-Glucose (R00801, EC 3.2.1.20, 3.2.1.26). Catalysed by alpha-glucosidase: aglA (MLP_13500), aglA (MLP_13520), aglA (MLP_17380); beta-fructofuranosidase: MLP_06620, MLP_06630.
* UDP-glucose <=> alpha,alpha'-Trehalose 6-phosphate. UDP-glucose + alpha-D-Glucose 6-phosphate <=> UDP + alpha,alpha'-Trehalose 6-phosphate (R02737, EC 2.4.1.15). Catalysed by trehalose 6-phosphate synthase: otsA (MLP_33530).
* alpha,alpha'-Trehalose 6-phosphate <=> alpha,alpha-Trehalose. alpha,alpha'-Trehalose 6-phosphate + H2O <=> alpha,alpha-Trehalose + Orthophosphate (R02778, EC 3.1.3.12). Catalysed by trehalose 6-phosphate phosphatase: otsB (MLP_33520).
* (S)-3-Methyl-2-oxopentanoic acid + Enzyme N6-(lipoyl)lysine <=> [Dihydrolipoyllysine-residue (2-methylpropanoyl)transferase] S-(2-methylbutanoyl)dihydrolipoyllysine + CO2 (R04225, EC 1.2.4.4). Catalysed by 2-oxoisovalerate dehydrogenase E1 component subunit alpha: bkdA (MLP_04340); 2-oxoisovalerate dehydrogenase E1 component subunit beta: bkdB (MLP_04350); 2-oxoisovalerate dehydrogenase E1 component: MLP_13240.
* Prephytoene diphosphate <=> all-trans-Phytoene + Diphosphate (R07270, EC 2.5.1.32). Catalysed by 15-cis-phytoene synthase: crtB.
* Enzyme N6-(dihydrolipoyl)lysine + NAD+ <=> Enzyme N6-(lipoyl)lysine + NADH + H+ (R07618, EC 1.8.1.4). Catalysed by dihydrolipoyl dehydrogenase: lpd.
* Long-chain acyl-[acyl-carrier protein] + NAD+ <=> Long-chain trans-2-enoyl-[acyl-carrier protein] + NADH + H+ (R13261, EC 1.3.1.118). Catalysed by meromycolic acid enoyl-[acyl-carrier protein] reductase: fabI.

Other genes on the map:
* ppdK (MLP_10390): pyruvate phosphate dikinase [K01006; EC 2.7.9.1]

Modules complete in this genome:
* Valine/isoleucine biosynthesis, pyruvate => valine / 2-oxobutanoate => isoleucine (M00019)
* Cysteine biosynthesis, serine => cysteine (M00021)
* Shikimate pathway, phosphoenolpyruvate + erythrose-4P => chorismate (M00022)
* Histidine biosynthesis, PRPP => histidine (M00026)
* Glyoxylate cycle (M00012)
* Threonine biosynthesis, aspartate => homoserine => threonine (M00018)
* Lycopene biosynthesis, geranylgeranyl-PP => lycopene (M00097)
* Leucine biosynthesis, 2-oxoisovalerate => 2-oxoisocaproate (M00432)
* dTDP-L-Rha biosynthesis, Glc-1P => dTDP-L-Rha (M00793)
* Ornithine-ammonia cycle (M00978)
